Pathway: Vancomycin resistance - Brucella suis bv. 2 PT09143
KEGG pathway bsup01502
Organism: Brucella suis bv. 2 PT09143 (Prokaryotes > Bacteria > Alphaproteobacteria > Brucella)
Projected from a reference pathway through KEGG orthologs, so not all of it need apply to this organism.
Class: Human Diseases > Drug resistance: antimicrobial

## Genes
- BSPT1_I1460: D-alanine--D-alanine ligase [K01921; EC 6.3.2.4]
- BSPT1_I0433: D-alanine--D-alanine ligase A [K01921; EC 6.3.2.4]
- alr (BSPT1_II0867): Alanine racemase [K01775; EC 5.1.1.1]
- BSPT1_I1467: UDP-N-acetylmuramoylalanyl-D-glutamyl-2,6-diaminopimelate--D-alanyl-D-alanine ligase [K01929; EC 6.3.2.10]
- BSPT1_I1466: Phospho-N-acetylmuramoyl-pentapeptide-transferase [K01000; EC 2.7.8.13]
- murG (BSPT1_I1463): UDP-N-acetylglucosamine--N-acetylmuramyl-(pentapeptide) pyrophosphoryl-undecaprenol N-acetylglucosamine transferase [K02563; EC 2.4.1.227]
